Valine, leucine and isoleucine degradation in Furfurilactobacillus siliginis
Subsystem of Lactobacillus siliginis strain DSM 22696 (Tjmoutinho/Lactobacillus), a genome-scale metabolic model of Furfurilactobacillus siliginis. It holds 3 reactions and 1 gene.
The model file names no subsystems; reactions are grouped by the subsystem or pathway that their identifiers have in BiGG, VMH, KEGG or MetaCyc, so a group may be only a fragment of its pathway.

1. acetyl-CoA:propanoyl-CoA 2-C-acetyltransferase (rxn00676_c), EC 2.3.1.16, 2.3.1.9
   Acetyl-CoA + Propionyl-CoA <-> CoA + 2-Methylacetoacetyl-CoA  (cytosol)
   Genes: 348151_._3_._peg_._655

2. L-Leucine:2-oxoglutarate aminotransferase (rxn00806_c), EC 2.6.1.42, 2.6.1.6, 2.6.1.67
   2-Oxoglutarate + L-Leucine -> L-Glutamate + 4MOP  (cytosol)

3. L-Isoleucine:2-oxoglutarate aminotransferase (rxn01575_c), EC 2.6.1.42
   2-Oxoglutarate + L-Isoleucine -> L-Glutamate + 3MOP  (cytosol)